One subsystem of AGORA2 Streptococcus agalactiae GB00561, a genome-scale metabolic model of Streptococcus agalactiae GB00561, version 2.01: 6 reactions and 6 genes.

1. 5-Hydroxy-L-Tryptophan Decarboxy-Lyase, EC 4.1.1.28
   5-hydroxy-L-tryptophan + H+ → CO2 + Serotonin  (cytosol)
   Genes: WP_000019267.1 or SAG0330_RS115045
   MetaNetX MNXR95078

2. 5-Hydroxykynurenamine Decarboxy-Lyase, EC 4.1.1.28
   5-hydroxykynurenine + H+ → 5-Hydroxykynurenamine + CO2  (cytosol)
   Genes: WP_000019267.1 or SAG0330_RS115045
   MetaNetX MNXR279

3. Acetyl Coenzyme A C-Acetyltransferase, EC 2.3.1.9
   2 Acetyl-CoA ⇌ Acetoacetyl-CoA + CoA  (cytosol)
   Genes: SAG0330_RS116300 or (WP_000796107.1 or SAG0330_RS116300)
   Rhea 21039; KEGG R00238; MetaNetX MNXR95194

4. 5-(2-Formylethyl)-4,6-dihydroxypicolinate: NADP+ Oxidoreductase
   5-(beta-Formylethyl)-4,6-dihydroxypicolinate + H2O + NADP+ ⇌ 5-(beta-Carboxyethyl)-4,6-dihydroxypicolinate + 2 H+ + NADPH  (cytosol)
   Genes: SAG0330_RS116615 or WP_000542446.1

5. 5-(2-Formylethyl)-4,6-dihydroxypicolinate: NAD+ Oxidoreductase
   5-(beta-Formylethyl)-4,6-dihydroxypicolinate + H2O + NAD+ ⇌ 5-(beta-Carboxyethyl)-4,6-dihydroxypicolinate + 2 H+ + NADH  (cytosol)
   Genes: WP_000542446.1 or SAG0330_RS116615

6. L-Tryptophan Decarboxy-Lyase, EC 4.1.1.28
   H+ + L-tryptophan → CO2 + Tryptamine  (cytosol)
   Genes: SAG0330_RS115045 or WP_000019267.1
   Rhea 30342; KEGG R00685; MetaNetX MNXR101250

Genes: WP_000019267.1, SAG0330_RS115045, SAG0330_RS116300, WP_000796107.1, SAG0330_RS116615, WP_000542446.1

Subsystem: Tryptophan metabolism